bsubtilis (hollowjellyfish0405/GEM-Analysis-gapseq-AlphaGEM-Zebrafish): EXC-STARCH-N27
Organism: an organism or community that the file does not name
10 reactions and 50 genes.

1. ATP phosphohydrolase (protein-secreting), EC 7.1.2.2, 3.6.3.14
   H2O + ATP → Phosphate + H+ + ADP  (cytosol)
   Genes: ((sp_C0SP98_C0SP98 or sp_O05519_O05519 or sp_O06476_O06476 or sp_O06967_O06967 or sp_O07549_O07549 or sp_O07550_O07550 or sp_O31502_O31502 or sp_O31658_O31658 or sp_O31707_O31707 or sp_O31708_O31708 or sp_O31716_O31716 or sp_O32151_O32151 or sp_O34512_O34512 or sp_P23445_P23445 or sp_P24136_P24136 or sp_P24137_P24137 or sp_P26905_P26905 or sp_P36947_P36947 or sp_P42064_P42064 or sp_P42954_P42954 or sp_P45861_P45861 or sp_P54537_P54537 or sp_P54718_P54718 or sp_P54954_P54954 or sp_P68579_P68579 or sp_P71021_P71021 or sp_P80866_P80866 or sp_P94440_P94440 or sp_Q45460_Q45460) and (sp_O32081_O32081 or sp_P37808_P37808) and sp_P37809_P37809 and sp_P37810_P37810 and sp_P37812_P37812 and (sp_P46341_P46341 or sp_P46342_P46342) and (sp_P54719_P54719 or sp_P71082_P71082 or sp_P94367_P94367) and sp_P94366_P94366) or sp_O35013_O35013 or sp_Q796Z1_Q796Z1

2. alpha-amylase, EC 3.2.1.1
   Starch ⇌ Dextrin  (cytosol)
   Genes: sp_O05242_O05242 or sp_O06994_O06994 or sp_O34364_O34364 or sp_P39795_P39795

3. Pullulanase (exo, acting on n27-Starch with 3 alpha1-4 bonds), EC 3.2.1.41, 3.2.1.69
   3 H2O + starch (n=27, 3xalpha1-6, 23xalpha1-4)-e0 → 2 Amylotriose + Maltotridecaose-e0 + Maltooctaose-e0  (extracellular space)
   Genes: sp_C0SPA0_C0SPA0

4. ATP phosphohydrolase (disaccharide-importing), EC 7.5.2.1, 3.6.3.19
   H2O [cytosol] + ATP [cytosol] + Amylotriose [extracellular space] → Phosphate [cytosol] + H+ [cytosol] + ADP [cytosol] + Amylotriose [cytosol]
   Genes: sp_O32151_O32151 or sp_O34362_O34362 or sp_P94360_P94360

5. alpha or beta glcosidase (acting on maltooctaose), EC 3.2.1.1
   3 H2O + Maltooctaose-e0 → 4 Maltose  (extracellular space)
   Genes: sp_O05242_O05242 or sp_O06994_O06994 or sp_O34364_O34364 or sp_P39795_P39795

6. Maltose-ABC transport, EC 3.6.3.18, 3.6.3.19, 3.A.1.1.-
   H2O [cytosol] + ATP [cytosol] + Maltose [extracellular space] → Phosphate [cytosol] + H+ [cytosol] + Maltose [cytosol] + ADP [cytosol]
   Genes: sp_O32151_O32151 or sp_O34362_O34362 or sp_P94360_P94360 or sp_O06990_O06990

7. alpha or beta glcosidase (acting on maltotridecaose), EC 3.2.1.1
   6 H2O + Maltotridecaose-e0 → D-Glucose + 6 Maltose  (extracellular space)
   Genes: sp_O05242_O05242 or sp_O06994_O06994 or sp_O34364_O34364 or sp_P39795_P39795

8. Pullulanase (exo, acting on n19-Starch with 3 alpha1-4 bonds), EC 3.2.1.41, 3.2.1.69
   3 H2O + starch (n=19, 3xalpha1-6, 15xalpha1-4)-e0 → 2 D-Glucose + Maltohexaose-e0 + Maltoundecaose-e0  (extracellular space)
   Genes: sp_C0SPA0_C0SPA0

9. alpha or beta glcosidase (acting on maltoundecaose), EC 3.2.1.1
   5 H2O + Maltoundecaose-e0 → D-Glucose + 5 Maltose  (extracellular space)
   Genes: sp_O05242_O05242 or sp_O06994_O06994 or sp_O34364_O34364 or sp_P39795_P39795

10. alpha or beta glcosidase (acting on maltohexose), EC 3.2.1.1
   2 H2O + Maltohexaose-e0 → 3 Maltose  (extracellular space)
   Genes: sp_O05242_O05242 or sp_O06994_O06994 or sp_O34364_O34364 or sp_P39795_P39795

Genes: sp_C0SP98_C0SP98, sp_O05519_O05519, sp_O06476_O06476, sp_O06967_O06967, sp_O07549_O07549, sp_O07550_O07550, sp_O31502_O31502, sp_O31658_O31658, sp_O31707_O31707, sp_O31708_O31708, sp_O31716_O31716, sp_O32151_O32151, sp_O34512_O34512, sp_P23445_P23445, sp_P24136_P24136, sp_P24137_P24137, sp_P26905_P26905, sp_P36947_P36947, sp_P42064_P42064, sp_P42954_P42954, sp_P45861_P45861, sp_P54537_P54537, sp_P54718_P54718, sp_P54954_P54954, sp_P68579_P68579, sp_P71021_P71021, sp_P80866_P80866, sp_P94440_P94440, sp_Q45460_Q45460, sp_O32081_O32081, sp_P37808_P37808, sp_P37809_P37809, sp_P37810_P37810, sp_P37812_P37812, sp_P46341_P46341, sp_P46342_P46342, sp_P54719_P54719, sp_P71082_P71082, sp_P94367_P94367, sp_P94366_P94366, sp_O35013_O35013, sp_Q796Z1_Q796Z1, sp_O34362_O34362, sp_P94360_P94360, sp_O06990_O06990, sp_O05242_O05242, sp_O06994_O06994, sp_O34364_O34364, sp_P39795_P39795, sp_C0SPA0_C0SPA0